AGORA2 Streptococcus pneumoniae GA04375: Glycolysis/gluconeogenesis
Organism: Streptococcus pneumoniae GA04375
30 reactions and 29 genes.

1. 6-phospho-beta-glucosidase, EC 3.2.1.86
   Water + Salicin 6-phosphate => 2-(Hydroxymethyl)phenol + D-Glucose 6-phosphate  (cytosol)
   Genes: SPAR5_RS05875 or SPAR5_RS06560 or SPAR5_RS04680

2. alpha-D-Glucose 6-phosphate ketol-isomerase, EC 5.3.1.9
   D-Glucose 6-phosphate <=> beta-D-glucose 6-phosphate  (cytosol)
   Genes: SPAR5_RS12715

3. beta-D-Glucose 6-phosphate ketol-isomerase, EC 5.3.1.9
   beta-D-glucose 6-phosphate <=> D-Fructose 6-phosphate  (cytosol)
   Genes: SPAR5_RS12715

4. Phosphofructokinase, EC 2.7.1.11
   ATP + D-Fructose 6-phosphate => ADP + D-Fructose 1,6-bisphosphate + proton  (cytosol)
   Genes: 760746.3.884_22.peg

5. Fructose-Bisphosphate Aldolase, EC 4.1.2.13
   D-Fructose 1,6-bisphosphate <=> Dihydroxyacetone phosphate + Glyceraldehyde 3-phosphate  (cytosol)
   Genes: 760746.3.596_5.peg

6. Triose-Phosphate Isomerase, EC 5.3.1.1
   Dihydroxyacetone phosphate <=> Glyceraldehyde 3-phosphate  (cytosol)
   Genes: 760746.3.1475_45.peg

7. glyceraldehyde-3-phosphate dehydrogenase (NADP+) irreversible
   Glyceraldehyde 3-phosphate + Water + Nicotinamide adenine dinucleotide phosphate => 3-Phospho-D-glycerate + 2 proton + Nicotinamide adenine dinucleotide phosphate - reduced  (cytosol)
   Genes: SPAR5_RS08025

8. Phosphoglycerate Kinase, EC 2.7.2.3
   3-Phospho-D-glycerate + ATP <=> 3-Phospho-D-glyceroyl phosphate + ADP  (cytosol)
   Genes: 760746.3.495_30.peg

9. Glyceraldehyde-3-Phosphate Dehydrogenase, EC 1.2.1.12, 1.2.1.59
   Glyceraldehyde 3-phosphate + Nicotinamide adenine dinucleotide + hydrogenphosphate <=> 3-Phospho-D-glyceroyl phosphate + proton + Nicotinamide adenine dinucleotide - reduced  (cytosol)
   Genes: 760746.3.1906_11.peg

10. D-Glyceraldehyde-3-phosphate:NADP+ oxidoreductase(phosphorylating), EC 1.2.1.13, 1.2.1.59
   Glyceraldehyde 3-phosphate + Nicotinamide adenine dinucleotide phosphate + hydrogenphosphate <=> 3-Phospho-D-glyceroyl phosphate + proton + Nicotinamide adenine dinucleotide phosphate - reduced  (cytosol)
   Genes: 760746.3.1031_12.peg

11. Phosphoglycerate Mutase, EC 5.4.2.1, 5.4.2.11, 5.4.2.12
   D-Glycerate 2-phosphate <=> 3-Phospho-D-glycerate  (cytosol)
   Genes: 760746.3.1561_33.peg

12. Glucose-6-Phosphate Isomerase, EC 5.3.1.9
   D-Glucose 6-phosphate <=> D-Fructose 6-phosphate  (cytosol)
   Genes: 760746.3.1968_27.peg

13. Phosphoglucomutase, EC 5.4.2.2, 5.4.2.5, 5.4.2.8
   D-Glucose 1-phosphate <=> D-Glucose 6-phosphate  (cytosol)
   Genes: SPAR5_RS09760

14. Salicin 6 phosphate glucohydrolase, EC 3.2.1.86
   Water + Salicin 6-phosphate => 2-(Hydroxymethyl)phenol + beta-D-glucose 6-phosphate  (cytosol)
   Genes: SPAR5_RS05875 or SPAR5_RS06560 or SPAR5_RS04680

15. Arbutin 6-phosphate glucohydrolase, EC 3.2.1.86
   Arbutin 6-phosphate + Water => D-Glucose 6-phosphate + Hydroquinone  (cytosol)
   Genes: SPAR5_RS04680 or SPAR5_RS06560 or SPAR5_RS05875

16. Arbutin 6-phosphate glucohydrolase, EC 3.2.1.86
   Arbutin 6-phosphate + Water => beta-D-glucose 6-phosphate + Hydroquinone  (cytosol)
   Genes: SPAR5_RS05875 or SPAR5_RS06560 or SPAR5_RS04680

17. Acetyl Coenzyme A Synthetase, EC 6.2.1.1
   Acetate + ATP + Coenzyme A => Acetyl-CoA + AMP + Diphosphate  (cytosol)

18. pyruvate dehydrogenase (dihydrolipoamide) reversible, EC 2.3.1.12
   S-Acetyldihydrolipoamide + Coenzyme A <=> Acetyl-CoA + dihydrolipoamide  (cytosol)
   Genes: SPAR5_RS07910

19. pyruvate dehydrogenase (dihydrolipoamide dehydrogenase), EC 1.8.1.4
   dihydrolipoamide + Nicotinamide adenine dinucleotide => proton + lipoamide + Nicotinamide adenine dinucleotide - reduced  (cytosol)
   Genes: SPAR5_RS07915 or SPAR5_RS10200

20. alcohol dehydrogenase (ethanol), EC 1.1.1.1, 1.1.1.71
   Ethanol + Nicotinamide adenine dinucleotide <=> Acetaldehyde + proton + Nicotinamide adenine dinucleotide - reduced  (cytosol)
   Genes: SPAR5_RS11400 or SPAR5_RS04565

21. 6-phospho-beta-glucosidase, EC 3.2.1.86
   6-Phospho-beta-D-glucosyl-(1,4)-D-glucose + Water => D-Glucose 6-phosphate + D-glucose  (cytosol)
   Genes: SPAR5_RS04680 or SPAR5_RS06560 or SPAR5_RS05875

22. aldose 1-epimerase (glucose), reversible, EC 5.1.3.3
   beta D-glucose <=> D-glucose  (cytosol)
   Genes: SPAR5_RS03500

23. Hexokinase (D-Glucose:ATP), EC 2.7.1.1, 2.7.1.2
   ATP + D-glucose => ADP + D-Glucose 6-phosphate + proton  (cytosol)
   Genes: SPAR5_RS06275

24. Enolase, EC 4.2.1.11
   D-Glycerate 2-phosphate <=> Water + Phosphoenolpyruvate  (cytosol)
   Genes: 760746.3.1023_3.peg

25. Pyruvate Kinase, EC 2.7.1.40
   ADP + proton + Phosphoenolpyruvate => ATP + Pyruvate  (cytosol)
   Genes: 760746.3.885_36.peg

26. L-Lactate Dehydrogenase, EC 1.1.1.27
   L-lactate + Nicotinamide adenine dinucleotide <=> proton + Nicotinamide adenine dinucleotide - reduced + Pyruvate  (cytosol)
   Genes: SPAR5_RS08700

27. fructose-1-phosphate kinase, EC 2.7.1.56
   ATP + D-Fructose 1-phosphate => ADP + D-Fructose 1,6-bisphosphate + proton  (cytosol)
   Genes: SPAR5_RS07225 and SPAR5_RS08575

28. glucose-1-phosphate adenylyltransferase, EC 2.7.7.27
   ATP + D-Glucose 1-phosphate + proton => ADP alpha-D-glucoside(2-) + Diphosphate  (cytosol)
   Genes: SPAR5_RS08010 and SPAR5_RS08015

29. ATPD-glucose 6-phosphotransferase, EC 2.7.1.1
   ATP + beta D-glucose => ADP + beta-D-glucose 6-phosphate + proton  (cytosol)
   Genes: SPAR5_RS06275

30. Phosphofructokinase, EC 2.7.1.11
   ATP + D-Tagatose 6-phosphate => ADP + proton + D-Tagatose 1,6-biphosphate  (cytosol)
   Genes: (SPAR5_RS08575 and SPAR5_RS07225) or SPAR5_RS07345